# De Novo Triacylglycerol Biosynthesis TG(i-19:0/i-24:0/i-17:0) (SMP0039831, PW040735)

Organism: Homo sapiens
Category: Metabolic

## Steps
1. NADH + Dihydroxyacetone phosphate + Hydrogen Ion => NAD + Glycerol 3-phosphate; catalyst: Glycerol-3-phosphate dehydrogenase [NAD(+)], cytoplasmic (GPD1)
2. Isononadecanoyl-CoA + Glycerol 3-phosphate => Coenzyme A + LPA(i-19:0/0:0); catalyst: Glycerol-3-phosphate acyltransferase 1, mitochondrial (GPAM)
3. Isotetracosanoyl-CoA + LPA(i-19:0/0:0) => Coenzyme A + PA(i-19:0/i-24:0); catalyst: 1-acyl-sn-glycerol-3-phosphate acyltransferase alpha (AGPAT1)
4. Water + PA(i-19:0/i-24:0) => DG(i-19:0/i-24:0/0:0) + Phosphate; catalyst: Phosphatidate phosphatase LPIN1 (LPIN1)
5. DG(i-19:0/i-24:0/0:0) + Isoheptadecanoyl-CoA => Coenzyme A + TG(i-19:0/i-24:0/i-17:0); catalyst: Diacylglycerol O-acyltransferase 1 (DGAT1)

## Linked pathways
Glycolysis via Dihydroxyacetone phosphate

## Proteins
Glycerol-3-phosphate acyltransferase 1, mitochondrial (GPAM, Q9HCL2); Glycerol-3-phosphate dehydrogenase [NAD(+)], cytoplasmic (GPD1, P21695); 1-acyl-sn-glycerol-3-phosphate acyltransferase alpha (AGPAT1, Q99943); Diacylglycerol O-acyltransferase 1 (DGAT1, O75907); Phosphatidate phosphatase LPIN1 (LPIN1, Q14693)

## Metabolites
Coenzyme A; DG(i-19:0/i-24:0/0:0); Dihydroxyacetone phosphate; Glycerol 3-phosphate; Hydrogen Ion; Isoheptadecanoyl-CoA; Isononadecanoyl-CoA; Isotetracosanoyl-CoA; LPA(i-19:0/0:0); NAD; NADH; PA(i-19:0/i-24:0); Phosphate; TG(i-19:0/i-24:0/i-17:0); Water

## Description
A triglyceride (TG, triacylglycerol, TAG, or triacylglyceride) is an ester derived from glycerol and three fatty acids. Triglycerides are the main constituents of body fat in humans and other animals, as well as vegetable fat. They are also present in the blood to enable the bidirectional transference of adipose fat and blood glucose from the liver, and are a major component of human skin oils. (Wikipedia) De novo biosynthesis of triglycerides is also known as the phosphatidic acid pathway, and it is mainly associated with the liver and adipose tissue. All membrane-localized enzymes are coloured dark green in the image. First, dihydroxyacetone phosphate (or glycerone phosphate) from glycolysis is used by the cytosolic enzyme glycerol-3-phosphate dehydrogenase [NAD(+)] to synthesize sn-glycerol 3-phosphate. Second, the mitochondrial outer membrane enzyme glycerol-3-phosphate acyltransferase esterifies an acyl-group to the sn-1 position of sn-glycerol 3-phosphate to form 1-acyl-sn-glycerol 3-phosphate (lysophosphatidic acid or LPA). The next three steps are localized to the endoplasmic reticulum membrane. The enzyme 1-acyl-sn-glycerol-3-phosphate acyltransferase converts LPA into phosphatidic acid (1,2-diacyl-sn-glycerol 3-phosphate) by esterifying an acyl-group to the sn-2 position of the glycerol backbone. Next, magnesium-dependent phosphatidate phosphatase catalyzes the conversion of phosphatidic acid into diacylglycerol. Last, the enzyme diacylglycerol O-acyltransferase synthesizes triacylglycerol from diacylglycerol and a fatty acyl-CoA.

## References
PMID 18238778, PMID 21873652, PMID 16214399, PMID 8944226, PMID 24549054, PMID 7772607, PMID 14702039, PMID 17974005